EMBL GEMs Clostridium pasteurianum GL11: Tyrosine, Tryptophan, and Phenylalanine Metabolism
Organism: Clostridium pasteurianum GL11
23 reactions and 25 genes.
The model file names no subsystems; reactions are grouped by the subsystem or pathway that their identifiers have in BiGG, VMH, KEGG or MetaCyc, so a group may be only a fragment of its pathway.

1. 3-deoxy-D-arabino-heptulosonate 7-phosphate synthetase, EC 2.5.1.54
   D-Erythrose 4-phosphate + H2O + Phosphoenolpyruvate → 2-Dehydro-3-deoxy-D-arabino-heptonate 7-phosphate + Phosphate  (cytosol)
   Genes: WP_066020343.1

2. 3-dehydroquinate synthase, EC 4.2.3.4
   2-Dehydro-3-deoxy-D-arabino-heptonate 7-phosphate → 3-Dehydroquinate + Phosphate  (cytosol)
   Genes: WP_066020341.1

3. 3-dehydroquinate dehydratase, irreversible, EC 4.2.1.10
   3-Dehydroquinate → 3-Dehydroshikimate + H2O  (cytosol)
   Genes: WP_066020336.1

4. Shikimate dehydrogenase, EC 1.1.1.282
   3-Dehydroshikimate + H+ + Nicotinamide adenine dinucleotide phosphate - reduced ⇌ Nicotinamide adenine dinucleotide phosphate + Shikimate  (cytosol)
   Genes: WP_066020338.1

5. Shikimate kinase, EC 2.7.1.71
   ATP + Shikimate → ADP + H+ + Shikimate 5-phosphate  (cytosol)
   Genes: WP_066020337.1

6. 3-phosphoshikimate 1-carboxyvinyltransferase, EC 2.5.1.19
   Phosphoenolpyruvate + Shikimate 5-phosphate ⇌ 5-O-(1-Carboxyvinyl)-3-phosphoshikimate + Phosphate  (cytosol)
   Genes: WP_066020340.1

7. Chorismate synthase, EC 4.2.3.5
   5-O-(1-Carboxyvinyl)-3-phosphoshikimate → Chorismate + Phosphate  (cytosol)
   Genes: WP_066020339.1

8. Anthranilate synthase, EC 4.1.3.27
   Chorismate + L-Glutamine → Anthranilate + L-Glutamate + H+ + Pyruvate  (cytosol)
   Genes: WP_066021730.1 and WP_066021731.1

9. Anthranilate phosphoribosyltransferase, EC 2.4.2.18
   Anthranilate + 5-Phospho-alpha-D-ribose 1-diphosphate → Diphosphate + N-(5-Phospho-D-ribosyl)anthranilate  (cytosol)
   Genes: WP_066021732.1

10. Phosphoribosylanthranilate isomerase (irreversible), EC 5.3.1.24
   N-(5-Phospho-D-ribosyl)anthranilate → 1-(2-Carboxyphenylamino)-1-deoxy-D-ribulose 5-phosphate  (cytosol)
   Genes: WP_066021734.1

11. Indole-3-glycerol-phosphate synthase, EC 4.1.1.48
   1-(2-Carboxyphenylamino)-1-deoxy-D-ribulose 5-phosphate + H+ → C'-(3-Indolyl)-glycerol 3-phosphate + CO2 + H2O  (cytosol)
   Genes: WP_066021733.1

12. Tryptophan synthase (indoleglycerol phosphate), EC 4.2.1.20
   C'-(3-Indolyl)-glycerol 3-phosphate + L-Serine → Glyceraldehyde 3-phosphate + H2O + L-Tryptophan  (cytosol)
   Genes: WP_066021735.1 and WP_066021736.1

13. Tryptophan synthase (indoleglycerol phosphate), EC 4.2.1.20
   C'-(3-Indolyl)-glycerol 3-phosphate → Glyceraldehyde 3-phosphate + Indole  (cytosol)
   Genes: WP_066021736.1

14. Tryptophan synthase (indole), EC 4.2.1.20
   Indole + L-Serine → H2O + L-Tryptophan  (cytosol)
   Genes: WP_066021735.1

15. Phenylalanine transaminase, EC 2.6.1.9
   2-Oxoglutarate + L-Phenylalanine ⇌ L-Glutamate + Phenylpyruvate  (cytosol)
   Genes: WP_066020434.1 or WP_066020641.1 or WP_066021313.1 or WP_066021319.1 or WP_066022094.1 or WP_066022526.1 or WP_066022602.1 or WP_066023006.1

16. Tyrosine transaminase, EC 2.6.1.1, 2.6.1.5, 2.6.1.57
   2-Oxoglutarate + L-Tyrosine ⇌ 3-(4-Hydroxyphenyl)pyruvate + L-Glutamate  (cytosol)
   Genes: WP_066020434.1 or WP_066020641.1 or WP_066021313.1 or WP_066022094.1 or WP_066022526.1 or WP_066022602.1 or WP_066023006.1

17. Indolepyruvate ferredoxin oxidoreductase (hydroxyphenylpyvurate)
   3-(4-Hydroxyphenyl)pyruvate + Coenzyme A + Ferredoxin (oxidized form 4:2) ⇌ CO2 + H+ + 4 Hydroxyphenylacetyl CoA C29H42N7O18P3S + Ferredoxin (reduced form 4:2)  (cytosol)

18. Indolepyruvate ferredoxin oxidoreductase (phenylpyvurate)
   Coenzyme A + Phenylpyruvate + Ferredoxin (oxidized form 4:2) ⇌ CO2 + H+ + Phenylacetyl-CoA + Ferredoxin (reduced form 4:2)  (cytosol)

19. Indolepyruvate ferredoxin oxidoreductase
   Coenzyme A + Indolepyruvate + Ferredoxin (oxidized form 4:2) ⇌ CO2 + H+ + Ferredoxin (reduced form 4:2) + S-2-(indol-3-yl)acetyl-CoA  (cytosol)

20. Chorismate mutase, EC 5.4.99.5
   Chorismate → Prephenate  (cytosol)
   Genes: WP_066020343.1 or WP_066023146.1

21. Prephenate dehydrogenase, EC 1.3.1.12
   Nicotinamide adenine dinucleotide + Prephenate → 3-(4-Hydroxyphenyl)pyruvate + CO2 + Nicotinamide adenine dinucleotide - reduced  (cytosol)
   Genes: WP_066020342.1

22. Prephenate dehydratase, EC 4.2.1.91
   H+ + Prephenate → CO2 + H2O + Phenylpyruvate  (cytosol)
   Genes: WP_066021033.1

23. Indole 3 pyruvate decarboxylase, EC 4.1.1.74
   H+ + Indolepyruvate ⇌ CO2 + Indole 3 acetaldehyde  (cytosol)